Cardiolipin Biosynthesis CL(14:0/15:1(9Z)/15:1(9Z)/28:0) (SMP0008049, PW008907)

Organism: Saccharomyces cerevisiae
Category: Metabolic

Reactions
1. Hydrogen Ion + Glycerone phosphate + NADPH => NADP + Glycerol 3-phosphate
2. (2E)-Hexadecenoyl-CoA + Glycerol 3-phosphate => Coenzyme A + 1-palmitoylglycerol 3-phosphate; catalyst: Glycerol-3-phosphate O-acyltransferase (GPT2, SCT1)
3. Palmityl-CoA + 1-palmitoylglycerol 3-phosphate => Coenzyme A + PA(14:0/15:1(9Z)); catalyst: oleoyl-CoA: lysophosphatidate acyltransferase (LOA1, ALE1, TGL4, SLC1, TGL5)
4. Transport: PA(14:0/15:1(9Z)) [Mitochondrial Outer Membrane] => PA(14:0/15:1(9Z)) [Inner Membrane]; transporter: Ups1/Mdm35p heterodimer (UPS1, MDM35)
5. Transport: PA(14:0/15:1(9Z)) [Endoplasmic Reticulum] => PA(14:0/15:1(9Z)) [Mitochondrial Outer Membrane]; transporter: ERMES COMPLEX (MMM1, MDM12, MDM10, MDM34)
6. Cytidine triphosphate + PA(14:0/15:1(9Z)) + Hydrogen Ion => CDP-DG(14:0/15:1(9Z)) + Pyrophosphate; catalyst: Phosphatidate cytidylyltransferase (CDS1, TAM41); EC 2.7.7.41
7. CDP-DG(14:0/15:1(9Z)) + Glycerol 3-phosphate => Cytidine monophosphate + PGP(16:0/16:0) + Hydrogen Ion; catalyst: CDP-diacylglycerol--glycerol-3-phosphate 3-phosphatidyltransferase (PGS1); EC 2.7.8.5
8. Water + PGP(16:0/16:0) => PG(16:0/16:0) + Phosphate; catalyst: Phosphatidylglycerophosphatase GEP4, mitochondrial (GEP4); EC 3.1.3.27
9. PG(16:0/16:0) + CDP-DG(15:1(9Z)/28:0) => Cytidine monophosphate + Hydrogen Ion + CL(14:0/15:1(9Z)/15:1(9Z)/28:0); catalyst: Cardiolipin synthase (CMP-forming) (CRD1); EC 2.7.8.41
10. CL(14:0/15:1(9Z)/15:1(9Z)/28:0) => CL(14:0/15:1(9Z)/15:1(9Z)/28:0) (the change is not specified)
11. CL(14:0/15:1(9Z)/15:1(9Z)/28:0) => 1-MLCL(0:0/14:0/15:1(9Z)/15:1(9Z)); catalyst: lipase Cldp1 (CENPK1137D_3078)
12. 1-MLCL(0:0/14:0/15:1(9Z)/15:1(9Z)) => 2-MLCL(14:0/15:1(9Z)/15:1(9Z)/0:0)
13. 2-MLCL(14:0/15:1(9Z)/15:1(9Z)/0:0) => 2-MLCL(14:0/15:1(9Z)/15:1(9Z)/0:0) (the change is not specified)
14. 2-MLCL(14:0/15:1(9Z)/15:1(9Z)/0:0) => CL(14:0/15:1(9Z)/15:1(9Z)/28:0); catalyst: transacylase Taz1p (CENPK1137D_1833)

Proteins
Glycerol-3-phosphate O-acyltransferase 2 (GPT2, P36148); Glycerol-3-phosphate O-acyltransferase 1 (SCT1, P32784); acyl-CoA:lyso-phospholipid acyltransferase (ALE1, Q08548); Probable 1-acyl-sn-glycerol-3-phosphate acyltransferase (SLC1, P33333); Lipase 4 (TGL4, P36165); Lysophosphatidic acid:oleoyl-CoA acyltransferase 1 (LOA1, Q06508); Lipase 5 (TGL5, Q12043); CDP-diacylglycerol--glycerol-3-phosphate 3-phosphatidyltransferase (PGS1, P25578); Phosphatidate cytidylyltransferase, mitochondrial (TAM41, P53230); Phosphatidylglycerophosphatase GEP4, mitochondrial (GEP4, P38812); Protein UPS1, mitochondrial (UPS1, Q05776); Mitochondrial distribution and morphology protein 34 (MDM34, P53083); Phosphatidate cytidylyltransferase (CDS1, P38221); Mitochondrial distribution and morphology protein 35 (MDM35, O60200); Maintenance of mitochondrial morphology protein 1 (MMM1, P41800); Mitochondrial distribution and morphology protein 10 (MDM10, P18409); Mitochondrial distribution and morphology protein 12 (MDM12, Q92328); Cardiolipin synthase (CMP-forming) (CRD1, Q07560); lipase Cldp1 (CENPK1137D_3078, N1P9W4); transacylase Taz1p (CENPK1137D_1833, N1NWI7)

Metabolites
(2E)-Hexadecenoyl-CoA; 1-MLCL(0:0/14:0/15:1(9Z)/15:1(9Z)); 1-palmitoylglycerol 3-phosphate; 2-MLCL(14:0/15:1(9Z)/15:1(9Z)/0:0); CDP-DG(14:0/15:1(9Z)); CDP-DG(15:1(9Z)/28:0); CL(14:0/15:1(9Z)/15:1(9Z)/28:0); Coenzyme A; Cytidine monophosphate; Cytidine triphosphate; Glycerol 3-phosphate; Glycerone phosphate; Hydrogen Ion; NADP; NADPH; PA(14:0/15:1(9Z)); PG(16:0/16:0); PGP(16:0/16:0); Palmityl-CoA; Phosphate; Pyrophosphate; Water

Description
The biosynthesis of cardiolipin (CL) begins in the endoplasmic reticulum. Glycerone phosphate interacts with an NADPH resulting in the release of NADP and glycerol 3-phosphate. Glycerol 3-phosphate reacts with glycerol-3-phosphate O-acyltransferase resulting in the release of 1-acyl-sn-glycerol 3-phosphate (lysophosphatidic acid or LysoPA). The resulting compound reacts with an acyl-CoA via lysophosphatidate acyltransferase, resulting in the release of a phosphatidic acid (PA or 1,2-diacyl-sn-glycerol 3-phosphate). Phosphatidic acid is transported to the mitochondrial outer membrane. Once in, it gets transported into the mitochondrial inner membrane. The phosphatidic acid reacts with cytidine triphosphate through a phosphatidate cytidyltransferase resulting in the release of a CDP-diacylglycerol (CDP-DG). The resulting compound reacts with a glycerol 3-phosphate through a CDP-diacylglycerol-glycerol-3-phosphate 3-phosphatidyltransferase resulting in the release of cytidine monophosphate and phosphatidylglycerophosphate (PGP). PGP reacts with phosphatidylglycerophosphatase GEP4 resulting in the release of phosphatidylglycerol (PG). PG reacts with a CDP-DG through a cardiolipin synthase resulting in the release of CL and cytidine monophosphate. Cardiolipin remodelling begins with the removal of an acyl chain to form 1-monolysocardiolipin (1-MLCL) via the lipase Cld1p. This is followed by the enzyme Taz1p transferring an acyl chain from a phospholipid (e.g. phosphatidylcholine) to reform cardiolipin.